blankName (saracardoso/Metabolic_Models): N-glycan metabolism
Organism: Homo sapiens
84 reactions and 69 genes.

1. MAR07274, EC 2.4.1.258
   dolichyl-phosphate-D-mannose + G00006 -> dolichyl-phosphate + G10595 + H+  (endoplasmic reticulum)
   Genes: ALG3

2. MAR07261, EC 2.4.1.256
   dolichyl-phosphate + H2O -> dolichol + Pi  (endoplasmic reticulum)
   Genes: ALG10

3. Dolichol Diffusion, Human (Uterus) (MAR00333), EC 3.6.1.43
   dolichol [endoplasmic reticulum] <-> dolichol [cytosol]

4. MAR07263, EC 2.7.1.108
   CTP + dolichol -> CDP + dolichyl-phosphate + H+  (cytosol)
   Genes: DOLK

5. MAR07264, EC 2.7.8.15
   dolichyl-phosphate + UDP-N-acetylglucosamine -> N-acetyl-D-glucosaminyldiphosphodolichol + UMP  (cytosol)
   Genes: DPAGT1

6. MAR07265, EC 2.4.1.141
   N-acetyl-D-glucosaminyldiphosphodolichol + UDP-N-acetylglucosamine -> H+ + N,N-chitobiosyldiphosphodolichol + UDP  (cytosol)
   Genes: ALG13 or ALG14

7. MAR07266, EC 2.4.1.142
   GDP-mannose + N,N-chitobiosyldiphosphodolichol -> beta-D-mannosyldiacetylchitobiosyldiphosphodolichol + GDP + H+  (cytosol)
   Genes: ALG1

8. MAR07267, EC 2.4.1.132
   beta-D-mannosyldiacetylchitobiosyldiphosphodolichol + GDP-mannose -> alpha-D-mannosyl-beta-D-mannosyl-diacetylchitobiosyldiphosphodolichol + GDP + H+  (cytosol)
   Genes: ALG2

9. MAR07268, EC 2.4.1.257
   alpha-D-mannosyl-beta-D-mannosyl-diacetylchitobiosyldiphosphodolichol + GDP-mannose -> G00005 + GDP + H+  (cytosol)
   Genes: ALG2

10. MAR07269, EC 2.4.1.131
   G00005 + GDP-mannose -> G10526 + GDP + H+  (cytosol)
   Genes: ALG11

11. MAR07270, EC 2.4.1.131
   G10526 + GDP-mannose -> G00006 + GDP + H+  (cytosol)
   Genes: ALG11

12. MAR07271, EC 2.4.1.83
   dolichyl-phosphate + GDP-mannose -> dolichyl-phosphate-D-mannose + GDP  (cytosol)
   Genes: (DPM1 and DPM2 and DPM3) or ALG12

13. UDPglucose:Dolichyl-Phosphate Beta-D-Glucosyltransferase (Liver) (MAR01818), EC 2.4.1.117
   dolichyl-phosphate + UDP-glucose -> UDP + dolichyl-D-glucosyl-phosphate  (cytosol)
   Genes: ALG5
   Evidence: PMID 8280060

14. Dolichyl Beta-D-Glucosyl Phosphate Flippase (Liver) (MAR00316)
   dolichyl-D-glucosyl-phosphate [cytosol] -> dolichyl-D-glucosyl-phosphate [endoplasmic reticulum]
   Evidence: PMID 12137737

15. MAR07279, EC 2.4.1.267
   dolichyl-D-glucosyl-phosphate + G00007 -> dolichyl-phosphate + G10598 + H+  (endoplasmic reticulum)
   Genes: ALG6

16. MAR07278, EC 2.4.1.117
   dolichyl-phosphate + UDP-glucose -> dolichyl-D-glucosyl-phosphate + UDP  (endoplasmic reticulum)
   Genes: ALG5

17. MAR07280, EC 2.4.1.265
   dolichyl-D-glucosyl-phosphate + G10598 -> dolichyl-phosphate + G10599 + H+  (endoplasmic reticulum)
   Genes: ALG8

18. MAR07281, EC 2.4.1.256
   dolichyl-D-glucosyl-phosphate + G10599 -> (Glc)3 (GlcNAc)2 (Man)9 (PP-Dol)1 + dolichyl-phosphate + H+  (endoplasmic reticulum)
   Genes: ALG10 or ALG10B or ALG8

19. MAR07285, EC 2.4.99.18
   (Glc)3 (GlcNAc)2 (Man)9 (PP-Dol)1 + [protein]-L-asparagine -> (alpha-D-Glucosyl)3-(alpha-D-mannosyl)8-beta-D-mannosyl-diacetylchitobiosyl-L-asparagine (protein) + dolichyl-diphosphate + H+  (endoplasmic reticulum)
   Genes: (RPN2 and DAD1 and STT3A and RPN1 and DDOST) or (TUSC3 and RPN2 and DAD1 and STT3B and RPN1 and DDOST)

20. MAR07286, EC 3.2.1.106
   (alpha-D-Glucosyl)3-(alpha-D-mannosyl)8-beta-D-mannosyl-diacetylchitobiosyl-L-asparagine (protein) + H2O -> (alpha-D-Glucosyl)2-(alpha-D-mannosyl)8-beta-D-mannosyl-diacetylchitobiosyl-L-asparagine (protein) + glucose  (endoplasmic reticulum)
   Genes: MOGS

21. MAR07287, EC 3.2.1.84
   (alpha-D-Glucosyl)2-(alpha-D-mannosyl)8-beta-D-mannosyl-diacetylchitobiosyl-L-asparagine (protein) + H2O -> (alpha-D-Glucosyl)-(alpha-D-mannosyl)8-beta-D-mannosyl-diacetylchitobiosyl-L-asparagine (protein) + glucose  (endoplasmic reticulum)
   Genes: GANAB

22. MAR07288
   (alpha-D-Glucosyl)-(alpha-D-mannosyl)8-beta-D-mannosyl-diacetylchitobiosyl-L-asparagine (protein) + H2O -> glucosyl-(alpha-D-mannosyl)7-beta-D-mannosyl-diacetylchitobiosyl-L-asparagine, isoform C (protein) + mannose  (endoplasmic reticulum)

23. MAR07291, EC 3.2.1.113
   glucosyl-(alpha-D-mannosyl)7-beta-D-mannosyl-diacetylchitobiosyl-L-asparagine, isoform C (protein) + H2O -> glucosyl-(alpha-D-mannosyl)6-beta-D-mannosyl-diacetylchitobiosyl-L-asparagine (protein) + mannose  (endoplasmic reticulum)
   Genes: MAN1A1 or MAN1C1 or MAN1B1 or MAN1A2

24. MAR07289, EC 3.2.1.113
   (alpha-D-Glucosyl)-(alpha-D-mannosyl)8-beta-D-mannosyl-diacetylchitobiosyl-L-asparagine (protein) + H2O -> glucosyl-(alpha-D-mannosyl)7-beta-D-mannosyl-diacetylchitobiosyl-L-asparagine, isoform B (protein) + mannose  (endoplasmic reticulum)
   Genes: MAN1A1 or MAN1C1 or MAN1B1 or MAN1A2 Closed in the default model.

25. MAR07292
   glucosyl-(alpha-D-mannosyl)7-beta-D-mannosyl-diacetylchitobiosyl-L-asparagine, isoform B (protein) + H2O -> glucosyl-(alpha-D-mannosyl)6-beta-D-mannosyl-diacetylchitobiosyl-L-asparagine (protein) + mannose  (endoplasmic reticulum) Closed in the default model.

26. MAR07290
   (alpha-D-Glucosyl)-(alpha-D-mannosyl)8-beta-D-mannosyl-diacetylchitobiosyl-L-asparagine (protein) + H2O -> (alpha-D-mannosyl)8-beta-D-mannosyl-diacetylchitobiosyl-L-asparagine (protein) + glucose  (endoplasmic reticulum) Closed in the default model.

27. MAR07293, EC 3.2.1.113
   (alpha-D-mannosyl)8-beta-D-mannosyl-diacetylchitobiosyl-L-asparagine (protein) + H2O -> (alpha-D-mannosyl)7-beta-D-mannosyl-diacetylchitobiosyl-L-asparagine, isoform B (protein) + mannose  (endoplasmic reticulum)
   Genes: MAN1A1 or MAN1C1 or MAN1B1 or MAN1A2 Closed in the default model.

28. MAR08691
   dolichyl-diphosphate + H2O -> dolichyl-phosphate + H+ + Pi  (endoplasmic reticulum)
   Genes: DOLPP1

29. MAR08692
   dolichyl-D-glucosyl-phosphate + H2O -> dolichyl-phosphate + glucose + H+  (endoplasmic reticulum) Closed in the default model.

30. MAR07275, EC 2.4.1.259
   dolichyl-phosphate-D-mannose + G10595 -> dolichyl-phosphate + G10596 + H+  (endoplasmic reticulum)
   Genes: (DPM1 and DPM2 and DPM3) or ALG9

31. MAR07276, EC 2.4.1.260
   dolichyl-phosphate-D-mannose + G10596 -> dolichyl-phosphate + G10597 + H+  (endoplasmic reticulum)
   Genes: ALG12 or ALG3

32. MAR07277, EC 2.4.1.261
   dolichyl-phosphate-D-mannose + G10597 -> dolichyl-phosphate + G00007 + H+  (endoplasmic reticulum)
   Genes: ALG9

33. MAR07301
   (alpha-D-Glucosyl)3-(alpha-D-mannosyl)8-beta-D-mannosyl-diacetylchitobiosyl-L-asparagine (protein) + 4 H2O -> (alpha-D-mannosyl)7-beta-D-mannosyl-diacetylchitobiosyl-L-asparagine, isoform A (protein) + 3 glucose + mannose  (Golgi apparatus) Closed in the default model.

34. MAR07310, EC 3.2.1.113
   (alpha-D-mannosyl)7-beta-D-mannosyl-diacetylchitobiosyl-L-asparagine, isoform A (protein) + H2O -> (alpha-D-mannosyl)6-beta-D-mannosyl-diacetylchitobiosyl-L-asparagine (protein) (A) + mannose  (Golgi apparatus)
   Genes: MAN1A1 or MAN1C1 or MAN1B1 or MAN1A2 Closed in the default model.

35. MAR07315, EC 3.2.1.113
   (alpha-D-mannosyl)6-beta-D-mannosyl-diacetylchitobiosyl-L-asparagine (protein) (A) + H2O -> (alpha-D-mannosyl)5-beta-D-mannosyl-diacetylchitobiosyl-L-asparagine (protein) (C) + mannose  (Golgi apparatus)
   Genes: MAN1A1 or MAN1C1 or MAN1B1 or MAN1A2 Closed in the default model.

36. MAR07320, EC 3.2.1.113
   (alpha-D-mannosyl)5-beta-D-mannosyl-diacetylchitobiosyl-L-asparagine (protein) (C) + H2O -> (alpha-D-mannosyl)4-beta-D-mannosyl-diacetylchitobiosyl-L-asparagine (protein) + mannose  (Golgi apparatus)
   Genes: MAN1A1 or MAN1C1 or MAN1B1 or MAN1A2 Closed in the default model.

37. MAR07323, EC 2.4.1.101
   (alpha-D-mannosyl)4-beta-D-mannosyl-diacetylchitobiosyl-L-asparagine (protein) + UDP-N-acetylglucosamine -> H+ + nm4masn + UDP  (Golgi apparatus)
   Genes: MGAT1

38. MAR07324, EC 3.2.1.114
   2 H2O + nm4masn -> 2 mannose + nm2masn  (Golgi apparatus)
   Genes: MAN2A1 or MAN2A2

39. MAR07325, EC 2.4.1.143
   nm2masn + UDP-N-acetylglucosamine -> H+ + n2m2masn + UDP  (Golgi apparatus)
   Genes: MGAT2

40. MAR07326, EC 2.4.1.144
   n2m2masn + UDP-N-acetylglucosamine -> H+ + n2m2nmasn + UDP  (Golgi apparatus)
   Genes: MGAT3

41. MAR07327, EC 2.4.1.145
   n2m2masn + UDP-N-acetylglucosamine -> G00020 + H+ + UDP  (Golgi apparatus)
   Genes: MGAT4A or MGAT4B or MGAT4C

42. MAR07328, EC 2.4.1.155
   G00020 + UDP-N-acetylglucosamine -> G00021 + H+ + UDP  (Golgi apparatus)
   Genes: MGAT5

43. MAR07329, EC 2.4.1.201
   G00021 + UDP-N-acetylglucosamine -> G00022 + H+ + UDP  (Golgi apparatus)
   Genes: MGAT4C
   Evidence: PMID 10570912

44. MAR07332, EC 2.4.1.68
   GDP-L-fucose + n2m2masn -> fn2m2masn + GDP + H+  (Golgi apparatus)
   Genes: FUT8 Closed in the default model.

45. MAR07333, EC 2.4.1.38
   fn2m2masn + 2 UDP-galactose -> 2 H+ + l2fn2m2masn + 2 UDP  (Golgi apparatus)
   Genes: B4GALT1 or B4GALT2 or B4GALT5 or B4GALT3 Closed in the default model.

46. MAR07334, EC 2.4.99.1
   2 CMP-N-acetylneuraminate + l2fn2m2masn -> 2 CMP + 2 H+ + PA6  (Golgi apparatus)
   Genes: ST6GAL1 or ST6GAL2 Closed in the default model.

47. MAR08693, EC 2.4.1.145
   n2m2masn + UDP-N-acetylglucosamine -> H+ + n3m2masn + UDP  (Golgi apparatus)
   Genes: MGAT4A or MGAT4B or MGAT4C

48. MAR08694, EC 2.4.1.155
   n3m2masn + UDP-N-acetylglucosamine -> H+ + n4m2masn + UDP  (Golgi apparatus)
   Genes: MGAT5

49. MAR08695
   n4m2masn + UDP-N-acetylglucosamine -> H+ + n5m2masn + UDP  (Golgi apparatus)

50. MAR07313, EC 3.2.1.113
   (alpha-D-mannosyl)7-beta-D-mannosyl-diacetylchitobiosyl-L-asparagine, isoform A (protein) + H2O -> (alpha-D-mannosyl)6-beta-D-mannosyl-diacetylchitobiosyl-L-asparagine (protein) (C) + mannose  (Golgi apparatus)
   Genes: MAN1A1 or MAN1C1 or MAN1B1 or MAN1A2 Closed in the default model.

51. MAR07319, EC 3.2.1.113
   (alpha-D-mannosyl)6-beta-D-mannosyl-diacetylchitobiosyl-L-asparagine (protein) (C) + H2O -> (alpha-D-mannosyl)5-beta-D-mannosyl-diacetylchitobiosyl-L-asparagine (protein) (C) + mannose  (Golgi apparatus)
   Genes: MAN1A1 or MAN1C1 or MAN1B1 or MAN1A2 Closed in the default model.

52. MAR07302
   (alpha-D-Glucosyl)2-(alpha-D-mannosyl)8-beta-D-mannosyl-diacetylchitobiosyl-L-asparagine (protein) + 3 H2O -> (alpha-D-mannosyl)7-beta-D-mannosyl-diacetylchitobiosyl-L-asparagine, isoform A (protein) + 2 glucose + mannose  (Golgi apparatus) Closed in the default model.

53. MAR07303
   (alpha-D-Glucosyl)-(alpha-D-mannosyl)8-beta-D-mannosyl-diacetylchitobiosyl-L-asparagine (protein) + 2 H2O -> (alpha-D-mannosyl)7-beta-D-mannosyl-diacetylchitobiosyl-L-asparagine, isoform A (protein) + glucose + mannose  (Golgi apparatus) Closed in the default model.

54. MAR07304
   glucosyl-(alpha-D-mannosyl)7-beta-D-mannosyl-diacetylchitobiosyl-L-asparagine, isoform C (protein) + 2 H2O -> (alpha-D-mannosyl)6-beta-D-mannosyl-diacetylchitobiosyl-L-asparagine (protein) (C) + glucose + mannose  (Golgi apparatus) Closed in the default model.

55. MAR07305
   glucosyl-(alpha-D-mannosyl)7-beta-D-mannosyl-diacetylchitobiosyl-L-asparagine, isoform B (protein) + 2 H2O -> (alpha-D-mannosyl)6-beta-D-mannosyl-diacetylchitobiosyl-L-asparagine (protein) (B2) + glucose + mannose  (Golgi apparatus) Closed in the default model.

56. MAR07317, EC 3.2.1.113
   (alpha-D-mannosyl)6-beta-D-mannosyl-diacetylchitobiosyl-L-asparagine (protein) (B2) + H2O -> (alpha-D-mannosyl)5-beta-D-mannosyl-diacetylchitobiosyl-L-asparagine (protein) (B1) + mannose  (Golgi apparatus)
   Genes: MAN1A1 or MAN1C1 or MAN1B1 or MAN1A2 Closed in the default model.

57. MAR07321, EC 3.2.1.113
   (alpha-D-mannosyl)5-beta-D-mannosyl-diacetylchitobiosyl-L-asparagine (protein) (B1) + H2O -> (alpha-D-mannosyl)4-beta-D-mannosyl-diacetylchitobiosyl-L-asparagine (protein) + mannose  (Golgi apparatus)
   Genes: MAN1A1 or MAN1C1 or MAN1B1 or MAN1A2

58. MAR07318, EC 3.2.1.113
   (alpha-D-mannosyl)6-beta-D-mannosyl-diacetylchitobiosyl-L-asparagine (protein) (B2) + H2O -> (alpha-D-mannosyl)5-beta-D-mannosyl-diacetylchitobiosyl-L-asparagine (protein) (B2) + mannose  (Golgi apparatus)
   Genes: MAN1A1 or MAN1C1 or MAN1B1 or MAN1A2 Closed in the default model.

59. MAR07322, EC 3.2.1.113
   (alpha-D-mannosyl)5-beta-D-mannosyl-diacetylchitobiosyl-L-asparagine (protein) (B2) + H2O -> (alpha-D-mannosyl)4-beta-D-mannosyl-diacetylchitobiosyl-L-asparagine (protein) + mannose  (Golgi apparatus)
   Genes: MAN1A1 or MAN1C1 or MAN1B1 or MAN1A2 Closed in the default model.

60. MAR07306
   glucosyl-(alpha-D-mannosyl)6-beta-D-mannosyl-diacetylchitobiosyl-L-asparagine (protein) + 2 H2O -> (alpha-D-mannosyl)5-beta-D-mannosyl-diacetylchitobiosyl-L-asparagine (protein) (B1) + glucose + mannose  (Golgi apparatus)

61. MAR07308, EC 3.2.1.113
   (alpha-D-mannosyl)8-beta-D-mannosyl-diacetylchitobiosyl-L-asparagine (protein) + H2O -> (alpha-D-mannosyl)7-beta-D-mannosyl-diacetylchitobiosyl-L-asparagine, isoform A (protein) + mannose  (Golgi apparatus)
   Genes: MAN1A1 or MAN1C1 or MAN1B1 or MAN1A2 Closed in the default model.

62. MAR07309, EC 3.2.1.113
   (alpha-D-mannosyl)8-beta-D-mannosyl-diacetylchitobiosyl-L-asparagine (protein) + H2O -> (alpha-D-mannosyl)7-beta-D-mannosyl-diacetylchitobiosyl-L-asparagine, isoform C (protein) + mannose  (Golgi apparatus)
   Genes: MAN1A1 or MAN1C1 or MAN1B1 or MAN1A2 Closed in the default model.

63. MAR07314, EC 3.2.1.113
   (alpha-D-mannosyl)7-beta-D-mannosyl-diacetylchitobiosyl-L-asparagine, isoform C (protein) + H2O -> (alpha-D-mannosyl)6-beta-D-mannosyl-diacetylchitobiosyl-L-asparagine (protein) (C) + mannose  (Golgi apparatus)
   Genes: MAN1A1 or MAN1C1 or MAN1B1 or MAN1A2 Closed in the default model.

64. MAR07311, EC 3.2.1.113
   (alpha-D-mannosyl)7-beta-D-mannosyl-diacetylchitobiosyl-L-asparagine, isoform B (protein) + H2O -> (alpha-D-mannosyl)6-beta-D-mannosyl-diacetylchitobiosyl-L-asparagine (protein) (B1) + mannose  (Golgi apparatus)
   Genes: MAN1A1 or MAN1C1 or MAN1B1 or MAN1A2 Closed in the default model.

65. MAR07316, EC 3.2.1.113
   (alpha-D-mannosyl)6-beta-D-mannosyl-diacetylchitobiosyl-L-asparagine (protein) (B1) + H2O -> (alpha-D-mannosyl)5-beta-D-mannosyl-diacetylchitobiosyl-L-asparagine (protein) (B1) + mannose  (Golgi apparatus)
   Genes: MAN1A1 or MAN1C1 or MAN1B1 or MAN1A2 Closed in the default model.

66. MAR07312, EC 3.2.1.113
   (alpha-D-mannosyl)7-beta-D-mannosyl-diacetylchitobiosyl-L-asparagine, isoform B (protein) + H2O -> (alpha-D-mannosyl)6-beta-D-mannosyl-diacetylchitobiosyl-L-asparagine (protein) (B2) + mannose  (Golgi apparatus)
   Genes: MAN1A1 or MAN1C1 or MAN1B1 or MAN1A2 Closed in the default model.

67. MAR07580, EC 3.2.1.51
   H2O + PA6 -> 6-deoxy-L-galactose + de-Fuc form of PA6  (extracellular)
   Genes: FUCA2 or FUCA1 Closed in the default model.

68. MAR07582, EC 3.2.1.51
   H2O + PA6 -> 6-deoxy-L-galactose + de-Fuc form of PA6  (lysosome)
   Genes: FUCA2 or FUCA1 Closed in the default model.

69. MAR07574, EC 3.5.1.26
   de-Fuc form of PA6 + H2O -> [protein]-L-asparagine + de-Fuc form of PA6 (wo peptide linkage)  (lysosome)
   Genes: AGA Closed in the default model.

70. MAR07575, EC 3.2.1.96
   de-Fuc form of PA6 (wo peptide linkage) + H2O -> de-Fuc, GlcNAc removed PA6 (wo peptide linkage) + N-acetylglucosamine  (lysosome)
   Genes: ENGASE

71. MAR07576, EC 3.4.16.5, 3.2.1.18, 3.2.1.23
   de-Fuc, GlcNAc removed PA6 (wo peptide linkage) + 2 H2O -> l2n2m2mn + 2 N-acetylneuraminate  (lysosome)
   Genes: CTSA or NEU2 or NEU3 or GLB1 or NEU4 or NEU1

72. MAR07577, EC 3.1.6.4, 3.2.1.18, 3.2.1.23, 3.4.16.5
   2 H2O + l2n2m2mn -> 2 galactose + n2m2mn  (lysosome)
   Genes: CTSA and GALNS and GLB1 and NEU1

73. MAR07578, EC 3.2.1.52
   2 H2O + n2m2mn -> (alpha-D-mannosyl)2-beta-D-mannosyl-N-acetylglucosamine + 2 N-acetylglucosamine  (lysosome)
   Genes: HEXB or HEXD or HEXA

74. MAR07428, EC 3.2.1.24
   (alpha-D-mannosyl)2-beta-D-mannosyl-N-acetylglucosamine + 2 H2O -> beta-1,4-mannose-N-acetylglucosamine + 2 mannose  (lysosome)
   Genes: MAN2B2 or MAN2B1 or MAN2C1

75. MAR07429, EC 3.2.1.25
   beta-1,4-mannose-N-acetylglucosamine + H2O -> mannose + N-acetylglucosamine  (lysosome)
   Genes: MANBA

76. MAR07585, EC 3.5.1.26
   H2O + n2m2nmasn -> [protein]-L-asparagine + n2m2nm  (lysosome)
   Genes: AGA

77. MAR07586
   H2O + n2m2nm -> n2m2nmn + N-acetylglucosamine  (lysosome)
   Genes: ENGASE

78. MAR07587, EC 3.2.1.52
   3 H2O + n2m2nmn -> (alpha-D-mannosyl)2-beta-D-mannosyl-N-acetylglucosamine + 3 N-acetylglucosamine  (lysosome)
   Genes: HEXB or HEXD or HEXA

79. MAR01532, EC 2.5.1.10
   PPi + trans,trans,cis-geranyl-geranyl-pp <-> dimethylallyl-PP + farnesyl-PP  (cytosol)
   Genes: GGPS1 or FDPS
   Evidence: PMID 9741684, 9054372

80. Farnesyltranstransferase (Trans, Trans, Cis-Geranylgeranyl Diphosphate-Generating) (MAR11409), EC 6.3.2.17
   farnesyl-PP + isopentenyl-pPP -> PPi + trans,trans,cis-geranyl-geranyl-pp  (cytosol)

81. MAR07254, EC 2.5.1.87
   16 isopentenyl-pPP + trans,trans,cis-geranyl-geranyl-pp -> dehydrodolichol-diphosphate + 16 PPi  (cytosol)
   Genes: DHDDS Closed in the default model.

82. MAR07258
   dehydrodolichol-diphosphate + H2O -> dehydrodolichol-phosphate + H+ + Pi  (cytosol) Closed in the default model.

83. MAR07259
   dehydrodolichol-phosphate + H2O -> dehydrodolichol + Pi  (cytosol) Closed in the default model.

84. MAR07260
   dehydrodolichol + H+ + NADPH -> dolichol + NADP+  (cytosol) Closed in the default model.

Genes: GGPS1, FDPS, DHDDS, ALG10, DOLK, DPAGT1, ALG13, ALG14, ALG1, ALG2, ALG11, DPM1, DPM2, DPM3, ALG12, ALG3, ALG9, ALG5, ALG6, ALG8, ALG10B, RPN2, DAD1, STT3A, RPN1, DDOST, TUSC3, STT3B, MOGS, GANAB, MAN1A1, MAN1C1, MAN1B1, MAN1A2, MGAT1, MAN2A1, MAN2A2, MGAT2, MGAT3, MGAT4A, MGAT4B, MGAT4C, MGAT5, FUT8, B4GALT1, B4GALT2, B4GALT5, B4GALT3, ST6GAL1, ST6GAL2, MAN2B2, MAN2B1, MAN2C1, MANBA, AGA, ENGASE, CTSA, NEU2, NEU3, GLB1, NEU4, NEU1, GALNS, HEXB, HEXD, HEXA, FUCA2, FUCA1, DOLPP1